Lactobacillus plantarum strain P62 (Tjmoutinho/Lactobacillus): Methane metabolism
Organism: Lactiplantibacillus plantarum
3 reactions and 5 genes.
The model file names no subsystems; reactions are grouped by the subsystem or pathway that their identifiers have in BiGG, VMH, KEGG or MetaCyc, so a group may be only a fragment of its pathway.

1. ATP:D-fructose-6-phosphate 1-phosphotransferase (rxn00545_c), EC 2.7.1.11
   ATP + D-fructose-6-phosphate ⇌ ADP + H+ + D-fructose-1,6-bisphosphate  (cytosol)
   Genes: 1590_._331_._peg_._2489 or (1590_._331_._peg_._1419 or 1590_._331_._peg_._2544)

2. D-Fructose-1,6-bisphosphate 1-phosphohydrolase (rxn00549_c), EC 3.1.3.11
   H2O + D-fructose-1,6-bisphosphate → Phosphate + D-fructose-6-phosphate  (cytosol)
   Genes: 1590_._331_._peg_._2919

3. D-fructose-1,6-bisphosphate D-glyceraldehyde-3-phosphate-lyase (glycerone-phosphate-forming) (rxn00786_c), EC 4.1.2.13
   D-fructose-1,6-bisphosphate ⇌ Glycerone-phosphate + Glyceraldehyde3-phosphate  (cytosol)
   Genes: 1590_._331_._peg_._1821